Path2Models BMID000000142801: alpha-Linolenic acid metabolism
Organism: Klebsiella pneumoniae KCTC 2242
2 reactions and 1 gene.
The model assigns no subsystems; reactions are grouped by the KEGG pathway of their KEGG reaction, so a group may be only a fragment of its pathway. Arrows are two-way because the pipeline did not curate directions.

1. R07859, EC 3.1.1.4
   alpha-linolenate + 1-acylglycerophosphocholine ⇌ a 1,2-diacyl-sn-glycero-3-phosphocholine + H2O  (intracellular)
   Genes: KPN2242_24580

2. R07860, EC 3.1.1.32
   2-acylglycerophosphocholine + alpha-linolenate ⇌ a 1,2-diacyl-sn-glycero-3-phosphocholine + H2O  (intracellular)
   Genes: KPN2242_24580